EMBL GEMs Corynebacterium provencense SN15: Glycerolipid metabolism
Organism: Corynebacterium provencense SN15
3 reactions and 4 genes.
The model file names no subsystems; reactions are grouped by the subsystem or pathway that their identifiers have in BiGG, VMH, KEGG or MetaCyc, so a group may be only a fragment of its pathway.

reaction | equation | compartment | EC | gene rule | PMID
ALCD19y: Alcohol dehydrogenase  glycerol  NADP | D-Glyceraldehyde + H+ + NADPH => Glycerol + NADP+ | cytosol | 1.1.1.72 | WP_066585355.1 | -
DHAK: Dihydroxyacetone kinase | ATP + Dihydroxyacetone => ADP + Dihydroxyacetone phosphate + H+ | cytosol | 2.7.1.29 | WP_066583440.1 | -
GLYALDDr: D-Glyceraldehyde dehydrogenase | D-Glyceraldehyde + H2O + NAD+ => (R)-Glycerate + 2 H+ + NADH | cytosol | 1.2.1.3 | WP_066585479.1 or WP_066588476.1 | -